Metabolic pathways - Devosia sp. MC521 (part 6 of 6)
KEGG pathway devo01100
Organism: Devosia sp. MC521 (Prokaryotes > Bacteria > Alphaproteobacteria > Devosia)
Derived from the reference map by orthology, which does not show that the pathway is active here.

Further reactions:
- D-Galactose <=> D-Galactono-1,4-lactone. D-Galactose + NADP+ <=> D-Galactono-1,4-lactone + NADPH + H+ (R01097, EC 1.1.1.48). Catalysed by D-galactose 1-dehydrogenase: H4N61_00675.
- UDP-L-arabinose <=> UDP-L-arabinofuranose (R09009, EC 5.4.99.9). Catalysed by UDP-galactopyranose mutase: glf.
- Arabinan <=> L-Arabinose. Arabinan + H2O <=> Arabinan + L-Arabinose (R01762, EC 3.2.1.55). Catalysed by alpha-L-arabinofuranosidase: H4N61_09765.
- Raffinose <=> Sucrose. Raffinose + H2O <=> D-Galactose + Sucrose (R01103, EC 3.2.1.22). Catalysed by alpha-galactosidase: H4N61_03515, H4N61_12865.
- Melibiose <=> D-Glucose. Melibiose + H2O <=> D-Galactose + D-Glucose (R01101, EC 3.2.1.22). Catalysed by alpha-galactosidase: H4N61_03515, H4N61_12865.
- D-Gal alpha 1->6D-Gal alpha 1->6D-Glucose <=> D-Galactose. D-Gal alpha 1->6D-Gal alpha 1->6D-Glucose + H2O <=> D-Galactose + Melibiose (R05549, EC 3.2.1.22). Catalysed by alpha-galactosidase: H4N61_03515, H4N61_12865.
- Raffinose <=> Stachyose. Stachyose + H2O <=> Raffinose + D-Galactose (R03634, EC 3.2.1.22). Catalysed by alpha-galactosidase: H4N61_03515, H4N61_12865.
- sn-Glycerol 3-phosphate <=> Glycerone phosphate. sn-Glycerol 3-phosphate + NAD+ <=> Glycerone phosphate + NADH + H+ (R00842, EC 1.1.1.94). Catalysed by glycerol-3-phosphate dehydrogenase (NAD(P)+): H4N61_17110.
- sn-Glycerol 3-phosphate <=> Glycerone phosphate. sn-Glycerol 3-phosphate + NADP+ <=> Glycerone phosphate + NADPH + H+ (R00844, EC 1.1.1.94). Catalysed by glycerol-3-phosphate dehydrogenase (NAD(P)+): H4N61_17110.
- sn-Glycerol 3-phosphate <=> Glycerol. ATP + Glycerol <=> ADP + sn-Glycerol 3-phosphate (R00847, EC 2.7.1.30). Catalysed by glycerol kinase: H4N61_00545, glpK (H4N61_16930).
- sn-Glycerol 3-phosphate <=> Glycerone phosphate. sn-Glycerol 3-phosphate + FAD <=> Glycerone phosphate + FADH2 (R00848, EC 1.1.5.3). Catalysed by glycerol-3-phosphate dehydrogenase: H4N61_00555, glpD (H4N61_16925).
- sn-Glycerol 3-phosphate <=> 1-Acyl-sn-glycerol 3-phosphate. Acyl phosphate + sn-Glycerol 3-phosphate <=> 1-Acyl-sn-glycerol 3-phosphate + Orthophosphate (R12241, EC 2.3.1.275). Catalysed by acyl phosphate:glycerol-3-phosphate acyltransferase: plsY (H4N61_08425).
- N-Acetyl-D-glucosamine 6-phosphate <=> D-Glucosamine 6-phosphate. N-Acetyl-D-glucosamine 6-phosphate + H2O <=> D-Glucosamine 6-phosphate + Acetate (R02059, EC 3.5.1.25). Catalysed by N-acetylglucosamine-6-phosphate deacetylase: nagA (H4N61_05795).
- N-Acetyl-D-glucosamine 6-phosphate <=> N-Acetyl-D-mannosamine 6-phosphate (R02087, EC 5.1.3.9). Catalysed by N-acylglucosamine-6-phosphate 2-epimerase: H4N61_03435, H4N61_07565.
- N-Acetyl-D-glucosamine 6-phosphate <=> N-Acetylmuramic acid 6-phosphate. (R)-Lactate + N-Acetyl-D-glucosamine 6-phosphate <=> N-Acetylmuramic acid 6-phosphate + H2O (R08555, EC 4.2.1.126). Catalysed by N-acetylmuramic acid 6-phosphate etherase: murQ (H4N61_03405), H4N61_05785.
- Lactosylceramide <=> Globotriaosylceramide. H2O + Globotriaosylceramide <=> D-Galactose + Lactosylceramide (R05961, EC 3.2.1.22). Catalysed by alpha-galactosidase: H4N61_03515, H4N61_12865.
- 5-Dehydro-4-deoxy-D-glucuronate <=> (4S)-4,6-Dihydroxy-2,5-dioxohexanoate (R04383, EC 5.3.1.17). Catalysed by 4-deoxy-L-threo-5-hexosulose-uronate ketol-isomerase: kduI (H4N61_13410).
- 4-Deoxy-L-threo-hex-4-enopyranuronate <=> 5-Dehydro-4-deoxy-D-glucuronate (R13196, EC 4.2.99.25). Catalysed by unsaturated pyranuronate lyase: H4N61_13400.
- CDP-diacylglycerol <=> Phosphatidylglycerophosphate. CDP-diacylglycerol + sn-Glycerol 3-phosphate <=> CMP + Phosphatidylglycerophosphate (R01801, EC 2.7.8.5). Catalysed by CDP-diacylglycerol---glycerol-3-phosphate 3-phosphatidyltransferase: pgsA (H4N61_12790).
- Cardiolipin <=> Phosphatidylglycerol. 2 Phosphatidylglycerol <=> Cardiolipin + Glycerol (R07390, EC 2.7.8.-). Catalysed by cardiolipin synthase A/B: cls (H4N61_06715).
- D-Glucose 6-phosphate <=> D-Fructose 6-phosphate (R00771, EC 5.3.1.9). Catalysed by glucose-6-phosphate isomerase: pgi.
- Glutathione <=> Cys-Gly. Glutathione + H2O <=> Cys-Gly + L-Glutamate (R00494, EC 3.4.19.13). Catalysed by gamma-glutamyltranspeptidase / glutathione hydrolase: H4N61_08530.
- Cys-Gly <=> Glycine + L-Cysteine. Cys-Gly + H2O <=> L-Cysteine + Glycine (R00899, EC 3.4.11.1, 3.4.11.2). Catalysed by leucyl aminopeptidase: H4N61_01575; aminopeptidase N: pepN (H4N61_03985).
- Glutathione <=> (5-L-Glutamyl)-L-amino acid. Glutathione + L-Amino acid <=> Cys-Gly + (5-L-Glutamyl)-L-amino acid (R01262, EC 2.3.2.2). Catalysed by gamma-glutamyltranspeptidase / glutathione hydrolase: H4N61_08530.
- Glutathione <=> R-S-Glutathione. RX + Glutathione <=> Halide + R-S-Glutathione (R03522, EC 2.5.1.18). Catalysed by glutathione S-transferase: H4N61_10030, H4N61_13575, H4N61_15480, H4N61_15485, H4N61_15860, H4N61_18160.
- R-S-Glutathione <=> R-S-Cysteinylglycine. R-S-Glutathione + H2O <=> R-S-Cysteinylglycine + L-Glutamate (R03916, EC 2.3.2.2). Catalysed by gamma-glutamyltranspeptidase / glutathione hydrolase: H4N61_08530.
- R-S-Cysteinylglycine <=> S-Substituted L-cysteine. R-S-Cysteinylglycine + H2O <=> S-Substituted L-cysteine + Glycine (R04951, EC 3.4.11.1, 3.4.11.2). Catalysed by leucyl aminopeptidase: H4N61_01575; aminopeptidase N: pepN.
- Glutathione disulfide <=> Glutathione. 2 Glutathione + NADP+ <=> Glutathione disulfide + NADPH + H+ (R00115, EC 1.8.1.7). Catalysed by glutathione reductase (NADPH): gor (H4N61_04085).
- Glutathione <=> 5-Oxoproline + Cys-Gly. Glutathione <=> Cys-Gly + 5-Oxoproline (R11861, EC 4.3.2.7). Catalysed by glutathione-specific gamma-glutamylcyclotransferase: H4N61_15700, H4N61_15745.
- Glutathione disulfide <=> Glutathione. 2 Glutathione + ROOH <=> Glutathione disulfide + H2O + ROH (R12578, EC 1.11.1.27). Catalysed by glutaredoxin/glutathione-dependent peroxiredoxin: H4N61_02410.
- L-Fucose <=> L-Fucono-1,5-lactone. L-Fucose + NAD+ <=> L-Fucono-1,5-lactone + NADH + H+ (R08926, EC 1.1.1.122). Catalysed by D-threo-aldose 1-dehydrogenase: H4N61_08685.
- 4-Hydroxy-2-oxoglutarate <=> Glyoxylate. 4-Hydroxy-2-oxoglutarate <=> Pyruvate + Glyoxylate (R00470, EC 4.1.3.42). Catalysed by 2-dehydro-3-deoxyphosphogluconate aldolase / (4S)-4-hydroxy-2-oxoglutarate aldolase: eda.
- Formamide <=> Ammonia. Formamide + H2O <=> Formate + Ammonia (R00524, EC 3.5.1.49). Catalysed by formamidase: H4N61_07265.
- ITP <=> IMP. ITP + H2O <=> IMP + Diphosphate (R00720, EC 3.6.1.66). Catalysed by XTP/dITP diphosphohydrolase: H4N61_17485; nucleoside triphosphate diphosphatase: mazG.
- ITP <=> IDP. ATP + IDP <=> ADP + ITP (R00722, EC 2.7.4.6). Catalysed by nucleoside-diphosphate kinase: ndk.
- Ethanol <=> Acetaldehyde. Ethanol + NAD+ <=> Acetaldehyde + NADH + H+ (R00754, EC 1.1.1.1). Catalysed by S-(hydroxymethyl)glutathione dehydrogenase / alcohol dehydrogenase: H4N61_10440.
- D-Ribose <=> D-Ribose 5-phosphate. ATP + D-Ribose <=> ADP + D-Ribose 5-phosphate (R01051, EC 2.7.1.15). Catalysed by ribokinase: H4N61_16145, H4N61_18210.
- O-Acetyl-L-homoserine <=> L-Homocysteine. O-Acetyl-L-homoserine + Hydrogen sulfide <=> L-Homocysteine + Acetate (R01287, EC 2.5.1.49). Catalysed by O-acetylhomoserine (thiol)-lyase: H4N61_17615.
- 5-Methylcytosine <=> Thymine. 5-Methylcytosine + H2O <=> Thymine + Ammonia (R01411, EC 3.5.4.1). Catalysed by cytosine/creatinine deaminase: H4N61_07830.
- 1,4-beta-D-Xylan <=> D-Xylose. D-Xylose + 1,4-beta-D-Xylan <=> 1,4-beta-D-Xylan + H2O (R01433, EC 3.2.1.37). Catalysed by xylan 1,4-beta-xylosidase: H4N61_17610.
- D-Xylose <=> D-Xylonolactone. D-Xylose + NAD+ <=> D-Xylonolactone + NADH + H+ (R01429, EC 1.1.1.175). Catalysed by D-xylose 1-dehydrogenase: H4N61_01715, H4N61_09360.
- D-Xylonate <=> 2-Dehydro-3-deoxy-D-xylonate. D-Xylonate <=> 2-Dehydro-3-deoxy-D-xylonate + H2O (R02429, EC 4.2.1.82). Catalysed by xylonate dehydratase: H4N61_07800.
- D-Xylose <=> D-Xylulose (R01432, EC 5.3.1.5). Catalysed by xylose isomerase: xylA.
- D-Xylose <=> Xylitol. Xylitol + Oxygen <=> D-Xylose + Hydrogen peroxide (R07152, EC 1.1.3.41). Catalysed by alditol oxidase: H4N61_10425.
- Cob(I)alamin <=> Cobamide coenzyme. ATP + Cob(I)alamin <=> Triphosphate + Cobamide coenzyme (R01492, EC 2.5.1.17). Catalysed by cob(I)alamin adenosyltransferase: H4N61_15675.
- Deoxycytidine <=> dCMP. dCMP + H2O <=> Deoxycytidine + Orthophosphate (R01664, EC 3.1.3.5, 3.1.3.89). Catalysed by 5'/3'-nucleotidase: surE; 5'-nucleotidase: H4N61_02645; 5'-nucleotidase / UDP-sugar diphosphatase: H4N61_13205.
- Pyridoxal <=> Pyridoxamine. Pyridoxamine + H2O + Oxygen <=> Pyridoxal + Ammonia + Hydrogen peroxide (R01710, EC 1.4.3.5). Catalysed by pyridoxamine 5'-phosphate oxidase: pdxH.
- Pyridoxal <=> Pyridoxine. Pyridoxine + Oxygen <=> Pyridoxal + Hydrogen peroxide (R01711, EC 1.4.3.5). Catalysed by pyridoxamine 5'-phosphate oxidase: pdxH.
- (R)-S-Lactoylglutathione <=> (R)-Lactate. (R)-S-Lactoylglutathione + H2O <=> Glutathione + (R)-Lactate (R01736, EC 3.1.2.6). Catalysed by hydroxyacylglutathione hydrolase: gloB (H4N61_15770).
- O-Acetyl-L-homoserine <=> L-Homoserine. Acetyl-CoA + L-Homoserine <=> CoA + O-Acetyl-L-homoserine (R01776, EC 2.3.1.31). Catalysed by homoserine O-succinyltransferase/O-acetyltransferase: H4N61_11395.
- Quinate <=> 3-Dehydroquinate. Quinate + NAD+ <=> 3-Dehydroquinate + NADH + H+ (R01872, EC 1.1.1.24). Catalysed by quinate/shikimate dehydrogenase (NAD+): H4N61_04435.
- D-Glucosamine <=> D-Glucosamine 6-phosphate. ATP + D-Glucosamine <=> ADP + D-Glucosamine 6-phosphate (R01961, EC 2.7.1.8). Catalysed by glucosamine kinase: H4N61_02225.
- O-Acetyl-L-homoserine <=> L-Homocysteine. O-Acetyl-L-homoserine + Thiosulfate + Thioredoxin + H+ <=> L-Homocysteine + Sulfite + Thioredoxin disulfide + Acetate (R02026). Catalysed by O-acetylhomoserine (thiol)-lyase: H4N61_17615.
- Imidazole-4-acetaldehyde <=> Imidazole-4-acetate. Imidazole-4-acetaldehyde + NAD+ + H2O <=> Imidazole-4-acetate + NADH + H+ (R04065, EC 1.2.1.3). Catalysed by aldehyde dehydrogenase (NAD+): H4N61_01440.
- Nicotinamide-beta-riboside <=> Nicotinamide. Nicotinamide-beta-riboside + Orthophosphate <=> Nicotinamide + alpha-D-Ribose 1-phosphate (R02294, EC 2.4.2.1). Catalysed by purine-nucleoside phosphorylase: deoD.
- Nicotinamide-beta-riboside <=> Nicotinamide D-ribonucleotide. Nicotinamide D-ribonucleotide + H2O <=> Nicotinamide-beta-riboside + Orthophosphate (R02323, EC 3.1.3.5). Catalysed by 5'/3'-nucleotidase: surE; 5'-nucleotidase / UDP-sugar diphosphatase: H4N61_13205.
- Nicotinamide D-ribonucleotide <=> NAD+. NAD+ + H2O <=> AMP + Nicotinamide D-ribonucleotide (R00103, EC 3.6.1.9). Catalysed by nucleoside triphosphate diphosphatase: mazG.
- Nicotinamide D-ribonucleotide <=> NAD+. ATP + Nicotinamide D-ribonucleotide <=> Diphosphate + NAD+ (R00137, EC 2.7.7.18). Catalysed by nicotinate-nucleotide adenylyltransferase: H4N61_16495.
- Nicotinamide D-ribonucleotide <=> Nicotinate D-ribonucleotide. Nicotinamide D-ribonucleotide + H2O <=> Nicotinate D-ribonucleotide + Ammonia (R02322, EC 3.5.1.42). Catalysed by nicotinamide-nucleotide amidase: H4N61_08215.
- L-Rhamnose <=> L-Rhamnulose (R02437, EC 5.3.1.14). Catalysed by L-rhamnose isomerase / sugar isomerase: rhaI (H4N61_03635).
- 2-Dehydro-3-deoxy-L-rhamnonate <=> 2,4-Diketo-3-deoxy-L-fuconate. 2-Dehydro-3-deoxy-L-rhamnonate + NAD+ <=> 2,4-Diketo-3-deoxy-L-fuconate + NADH + H+ (R11339, EC 1.1.1.401). Catalysed by 2-dehydro-3-deoxy-L-rhamnonate dehydrogenase (NAD+): H4N61_05585.
- 2,4-Diketo-3-deoxy-L-fuconate <=> (S)-Lactate. 2,4-Diketo-3-deoxy-L-fuconate + H2O <=> (S)-Lactate + Pyruvate (R10691, EC 3.7.1.26). Catalysed by 2,4-didehydro-3-deoxy-L-rhamnonate hydrolase: H4N61_15115.
- Deoxycytidine <=> Deoxyuridine. Deoxycytidine + H2O <=> Deoxyuridine + Ammonia (R02485, EC 3.5.4.5). Catalysed by cytidine deaminase: H4N61_01430.
- Deoxyuridine <=> dUMP. ATP + Deoxyuridine <=> ADP + dUMP (R02099, EC 2.7.1.21). Catalysed by thymidine kinase: H4N61_12620.
- Deoxyuridine <=> dUMP. dUMP + H2O <=> Deoxyuridine + Orthophosphate (R02102, EC 3.1.3.5, 3.1.3.89). Catalysed by 5'/3'-nucleotidase: surE; 5'-nucleotidase: H4N61_02645; 5'-nucleotidase / UDP-sugar diphosphatase: H4N61_13205.
- Deoxyuridine <=> Uracil. Deoxyuridine + Orthophosphate <=> Uracil + 2-Deoxy-D-ribose 1-phosphate (R02484, EC 2.4.2.4, 2.4.2.1). Catalysed by thymidine phosphorylase: deoA; purine-nucleoside phosphorylase: deoD.
- (R)-Lactaldehyde <=> Methylglyoxal. (R)-Lactaldehyde + NAD+ <=> Methylglyoxal + NADH + H+ (R02527, EC 1.1.1.79). Catalysed by glyoxylate/hydroxypyruvate reductase: H4N61_01585.
- (R)-S-Lactoylglutathione <=> Methylglyoxal. (R)-S-Lactoylglutathione <=> Glutathione + Methylglyoxal (R02530, EC 4.4.1.5). Catalysed by lactoylglutathione lyase: H4N61_01480, H4N61_06175.
- beta-D-Fructose 6-phosphate <=> alpha-D-Glucose 6-phosphate. alpha-D-Glucose 6-phosphate <=> beta-D-Fructose 6-phosphate (R02740, EC 5.3.1.9). Catalysed by glucose-6-phosphate isomerase: pgi.
- 2-Deoxy-D-ribose 1-phosphate <=> 2-Deoxy-D-ribose 5-phosphate (R02749, EC 5.4.2.7). Catalysed by phosphopentomutase: H4N61_01470.
- 2-Deoxy-D-ribose 5-phosphate <=> D-Glyceraldehyde 3-phosphate. 2-Deoxy-D-ribose 5-phosphate <=> D-Glyceraldehyde 3-phosphate + Acetaldehyde (R01066, EC 4.1.2.4). Catalysed by deoxyribose-phosphate aldolase: deoC (H4N61_01435).
- 2-Deoxy-D-ribose 5-phosphate <=> Deoxyribose. 2-Deoxy-D-ribose 5-phosphate + ADP <=> Deoxyribose + ATP (R02750, EC 2.7.1.15). Catalysed by ribokinase: H4N61_16145, H4N61_18210.
- 3-Oxoacyl-[acyl-carrier protein] <=> (3R)-3-Hydroxyacyl-[acyl-carrier protein]. (3R)-3-Hydroxyacyl-[acyl-carrier protein] + NADP+ <=> 3-Oxoacyl-[acyl-carrier protein] + NADPH + H+ (R02767, EC 1.1.1.100). Catalysed by 3-oxoacyl-[acyl-carrier protein] reductase: fabG, H4N61_05545.
- (3R)-3-Hydroxyacyl-[acyl-carrier protein] <=> trans-2,3-Dehydroacyl-[acyl-carrier protein]. (3R)-3-Hydroxyacyl-[acyl-carrier protein] <=> trans-2,3-Dehydroacyl-[acyl-carrier protein] + H2O (R10208, EC 4.2.1.59). Catalysed by 3-hydroxyacyl-[acyl-carrier protein] dehydratase / trans-2-decenoyl-[acyl-carrier protein] isomerase: fabA; 3-hydroxyacyl-[acyl-carrier-protein] dehydratase: fabZ.
- UDP-N-acetylmuramoyl-L-alanyl-gamma-D-glutamyl-L-lysine <=> UDPMurNAc(oyl-L-Ala-D-gamma-Glu-L-Lys-D-Ala-D-Ala). ATP + UDP-N-acetylmuramoyl-L-alanyl-gamma-D-glutamyl-L-lysine + D-Alanyl-D-alanine <=> ADP + Orthophosphate + UDPMurNAc(oyl-L-Ala-D-gamma-Glu-L-Lys-D-Ala-D-Ala) (R04573, EC 6.3.2.10). Catalysed by UDP-N-acetylmuramoyl-tripeptide--D-alanyl-D-alanine ligase: H4N61_11865.
- UDPMurNAc(oyl-L-Ala-D-gamma-Glu-L-Lys-D-Ala-D-Ala) <=> MurAc(oyl-L-Ala-D-gamma-Glu-L-Lys-D-Ala-D-Ala)-diphospho-undecaprenol. UDPMurNAc(oyl-L-Ala-D-gamma-Glu-L-Lys-D-Ala-D-Ala) + di-trans,poly-cis-Undecaprenyl phosphate <=> UMP + MurAc(oyl-L-Ala-D-gamma-Glu-L-Lys-D-Ala-D-Ala)-diphospho-undecaprenol (R05629, EC 2.7.8.13). Catalysed by phospho-N-acetylmuramoyl-pentapeptide-transferase: H4N61_11860.
- MurAc(oyl-L-Ala-D-gamma-Glu-L-Lys-D-Ala-D-Ala)-diphospho-undecaprenol <=> Undecaprenyl-diphospho-N-acetylmuramoyl-(N-acetylglucosamine)-L-alanyl-gamma-D-glutamyl-L-lysyl-D-alanyl-D-alanine. MurAc(oyl-L-Ala-D-gamma-Glu-L-Lys-D-Ala-D-Ala)-diphospho-undecaprenol + UDP-N-acetyl-alpha-D-glucosamine <=> Undecaprenyl-diphospho-N-acetylmuramoyl-(N-acetylglucosamine)-L-alanyl-gamma-D-glutamyl-L-lysyl-D-alanyl-D-alanine + UDP (R05662, EC 2.4.1.227). Catalysed by UDP-N-acetylglucosamine--N-acetylmuramyl-(pentapeptide) pyrophosphoryl-undecaprenol N-acetylglucosamine transferase: murG.
- XTP <=> Xanthosine 5'-phosphate. XTP + H2O <=> Xanthosine 5'-phosphate + Diphosphate (R02720, EC 3.6.1.66). Catalysed by XTP/dITP diphosphohydrolase: H4N61_17485.
- Pantetheine <=> Pantetheine 4'-phosphate. ATP + Pantetheine <=> ADP + Pantetheine 4'-phosphate (R02971, EC 2.7.1.33). Catalysed by type I pantothenate kinase: H4N61_17370.
- UDP-N-acetylmuramoyl-L-alanine <=> UDP-N-acetylmuramate. ATP + UDP-N-acetylmuramate + L-Alanine <=> ADP + Orthophosphate + UDP-N-acetylmuramoyl-L-alanine (R03193, EC 6.3.2.8). Catalysed by UDP-N-acetylmuramate--alanine ligase: H4N61_11845.
- 4-Trimethylammoniobutanal <=> 4-Trimethylammoniobutanoate. 4-Trimethylammoniobutanal + NAD+ + H2O <=> 4-Trimethylammoniobutanoate + NADH + H+ (R03283, EC 1.2.1.3). Catalysed by aldehyde dehydrogenase (NAD+): H4N61_01440.
- 2-Carboxy-2,5-dihydro-5-oxofuran-2-acetate <=> 3-Carboxy-cis,cis-muconate (R03307, EC 5.5.1.2). Catalysed by 3-carboxy-cis,cis-muconate cycloisomerase: H4N61_07480.
- 3-Carboxy-cis,cis-muconate <=> 3,4-Dihydroxybenzoate. 3,4-Dihydroxybenzoate + Oxygen <=> 3-Carboxy-cis,cis-muconate (R01631, EC 1.13.11.3). Catalysed by protocatechuate 3,4-dioxygenase, alpha subunit: pcaG (H4N61_07475); protocatechuate 3,4-dioxygenase, beta subunit: pcaH (H4N61_07470).
- 2-Carboxy-2,5-dihydro-5-oxofuran-2-acetate <=> 2-Oxo-2,3-dihydrofuran-5-acetate. 2-Carboxy-2,5-dihydro-5-oxofuran-2-acetate <=> 2-Oxo-2,3-dihydrofuran-5-acetate + CO2 (R03470, EC 4.1.1.44). Catalysed by 4-carboxymuconolactone decarboxylase: pcaC (H4N61_07465).
- 2',3'-Cyclic AMP <=> 3'-AMP. 2',3'-Cyclic AMP + H2O <=> 3'-AMP (R03537, EC 3.1.4.16). Catalysed by 2',3'-cyclic-nucleotide 2'-phosphodiesterase / 3'-nucleotidase: H4N61_12445; 2',3'-cyclic-nucleotide 2'-phosphodiesterase: H4N61_13940.
- 3'-AMP <=> Adenosine. 3'-AMP + H2O <=> Adenosine + Orthophosphate (R01562, EC 3.1.3.6). Catalysed by 2',3'-cyclic-nucleotide 2'-phosphodiesterase / 3'-nucleotidase: H4N61_12445; 5'/3'-nucleotidase: surE.
- 2',3'-Cyclic UMP <=> 3'-UMP. 2',3'-Cyclic UMP + H2O <=> 3'-UMP (R03538, EC 3.1.4.16). Catalysed by 2',3'-cyclic-nucleotide 2'-phosphodiesterase / 3'-nucleotidase: H4N61_12445; 2',3'-cyclic-nucleotide 2'-phosphodiesterase: H4N61_13940.
- 3'-UMP <=> Uridine. 3'-UMP + H2O <=> Uridine + Orthophosphate (R01877, EC 3.1.3.6). Catalysed by 2',3'-cyclic-nucleotide 2'-phosphodiesterase / 3'-nucleotidase: H4N61_12445; 5'/3'-nucleotidase: surE.
- Carbamate <=> Carbamoyl phosphate. ATP + Carbamate <=> ADP + Carbamoyl phosphate (R01395, EC 6.3.5.5). Catalysed by carbamoyl-phosphate synthase large subunit: carB; carbamoyl-phosphate synthase small subunit: carA.
- L-Selenocysteine <=> L-Alanine + Hydrogen selenide. L-Selenocysteine + Reduced acceptor <=> Hydrogen selenide + L-Alanine + Acceptor (R03599, EC 4.4.1.16). Catalysed by cysteine desulfurase / selenocysteine lyase: H4N61_07065.
- 2-Dehydro-3-deoxy-L-fuconate <=> L-Fuconate. L-Fuconate <=> 2-Dehydro-3-deoxy-L-fuconate + H2O (R03688, EC 4.2.1.68). Catalysed by L-fuconate dehydratase: H4N61_01080.
- Glutaminyl-tRNA <=> L-Glutamyl-tRNA(Gln). Glutaminyl-tRNA + L-Glutamate + Orthophosphate + ADP <=> L-Glutamyl-tRNA(Gln) + L-Glutamine + ATP + H2O (R03905, EC 6.3.5.7). Catalysed by aspartyl-tRNA(Asn)/glutamyl-tRNA(Gln) amidotransferase subunit A: H4N61_00575, gatA (H4N61_08370); aspartyl-tRNA(Asn)/glutamyl-tRNA(Gln) amidotransferase subunit B: gatB (H4N61_08350); aspartyl-tRNA(Asn)/glutamyl-tRNA(Gln) amidotransferase subunit C: gatC (H4N61_08380).
- 2',3'-Cyclic CMP <=> 3'-CMP. 2',3'-Cyclic CMP + H2O <=> 3'-CMP (R03929, EC 3.1.4.16). Catalysed by 2',3'-cyclic-nucleotide 2'-phosphodiesterase / 3'-nucleotidase: H4N61_12445; 2',3'-cyclic-nucleotide 2'-phosphodiesterase: H4N61_13940.
- 3'-CMP <=> Cytidine. 3'-CMP + H2O <=> Cytidine + Orthophosphate (R02370, EC 3.1.3.6). Catalysed by 2',3'-cyclic-nucleotide 2'-phosphodiesterase / 3'-nucleotidase: H4N61_12445; 5'/3'-nucleotidase: surE.
- 3-Hydroxyisovaleryl-CoA <=> 3-Methylcrotonyl-CoA. 3-Hydroxyisovaleryl-CoA <=> 3-Methylcrotonyl-CoA + H2O (R04137, EC 4.2.1.17). Catalysed by 3-hydroxyacyl-CoA dehydrogenase / enoyl-CoA hydratase / 3-hydroxybutyryl-CoA epimerase: H4N61_14890.
- alpha-D-Galactosyl-(1->4)-beta-D-galactosyl-(1->4)-beta-D-glucosyl-(1<->1)-ceramide <=> Lactosylceramide. alpha-D-Galactosyl-(1->4)-beta-D-galactosyl-(1->4)-beta-D-glucosyl-(1<->1)-ceramide + H2O <=> D-Galactose + Lactosylceramide (R03618, EC 3.2.1.22). Catalysed by alpha-galactosidase: H4N61_03515, H4N61_12865.
- (2S,3S)-3-Hydroxy-2-methylbutanoyl-CoA <=> 2-Methylacetoacetyl-CoA. (2S,3S)-3-Hydroxy-2-methylbutanoyl-CoA + NAD+ <=> 2-Methylacetoacetyl-CoA + NADH + H+ (R04203, EC 1.1.1.35). Catalysed by 3-hydroxyacyl-CoA dehydrogenase / enoyl-CoA hydratase / 3-hydroxybutyryl-CoA epimerase: H4N61_14890.
- (2S,3S)-3-Hydroxy-2-methylbutanoyl-CoA <=> 2-Methylbut-2-enoyl-CoA. (2S,3S)-3-Hydroxy-2-methylbutanoyl-CoA <=> 2-Methylbut-2-enoyl-CoA + H2O (R04204, EC 4.2.1.17). Catalysed by 3-hydroxyacyl-CoA dehydrogenase / enoyl-CoA hydratase / 3-hydroxybutyryl-CoA epimerase: H4N61_14890.
- Phenylpropanoate <=> cis-3-(Carboxy-ethyl)-3,5-cyclo-hexadiene-1,2-diol. Phenylpropanoate + Oxygen + NADH + H+ <=> cis-3-(Carboxy-ethyl)-3,5-cyclo-hexadiene-1,2-diol + NAD+ (R06782, EC 1.14.12.19). Catalysed by 3-phenylpropionate/trans-cinnamate dioxygenase ferredoxin component: H4N61_14310.
- 5-Hydroxyindoleacetaldehyde <=> 5-Hydroxyindoleacetate. 5-Hydroxyindoleacetaldehyde + NAD+ + H2O <=> 5-Hydroxyindoleacetate + H+ + NADH (R04903, EC 1.2.1.3). Catalysed by aldehyde dehydrogenase (NAD+): H4N61_01440.
- L-Selenocystathionine <=> Selenohomocysteine. L-Selenocystathionine + H2O <=> Selenohomocysteine + Ammonia + Pyruvate (R04941, EC 4.4.1.13). Catalysed by cysteine-S-conjugate beta-lyase: metC.
- Selenohomocysteine <=> L-Selenomethionine. Selenohomocysteine + 5-Methyltetrahydropteroyltri-L-glutamate <=> L-Selenomethionine + Tetrahydropteroyltri-L-glutamate (R09365, EC 2.1.1.13, 2.1.1.14). Catalysed by 5-methyltetrahydrofolate--homocysteine methyltransferase: metH; 5-methyltetrahydropteroyltriglutamate--homocysteine methyltransferase: H4N61_05350.
- L-Selenomethionine <=> Selenomethionyl-tRNA(Met). ATP + L-Selenomethionine + tRNA(Met) <=> AMP + Diphosphate + Selenomethionyl-tRNA(Met) (R04773, EC 6.1.1.10). Catalysed by methionyl-tRNA synthetase: H4N61_08005.
- 2',3'-Cyclic GMP <=> Guanosine 3'-phosphate. 2',3'-Cyclic GMP + H2O <=> Guanosine 3'-phosphate (R05135, EC 3.1.4.16). Catalysed by 2',3'-cyclic-nucleotide 2'-phosphodiesterase / 3'-nucleotidase: H4N61_12445; 2',3'-cyclic-nucleotide 2'-phosphodiesterase: H4N61_13940.
- Guanosine 3'-phosphate <=> Guanosine. Guanosine 3'-phosphate + H2O <=> Guanosine + Orthophosphate (R02148, EC 3.1.3.6). Catalysed by 2',3'-cyclic-nucleotide 2'-phosphodiesterase / 3'-nucleotidase: H4N61_12445; 5'/3'-nucleotidase: surE.
- trans-3-Chloroacrylic acid <=> trans-3-Chloroallyl aldehyde. trans-3-Chloroallyl aldehyde + H2O <=> trans-3-Chloroacrylic acid + 2 H+ (R05237, EC 1.2.1.3). Catalysed by aldehyde dehydrogenase (NAD+): H4N61_01440.
- trans-3-Chloroallyl aldehyde <=> trans-3-Chloro-2-propene-1-ol. trans-3-Chloro-2-propene-1-ol + NAD+ <=> trans-3-Chloroallyl aldehyde + NADH + H+ (R05233, EC 1.1.1.1). Catalysed by S-(hydroxymethyl)glutathione dehydrogenase / alcohol dehydrogenase: H4N61_10440.
- cis-3-Chloroacrylic acid <=> cis-3-Chloroallyl aldehyde. cis-3-Chloroallyl aldehyde + H2O <=> cis-3-Chloroacrylic acid + 2 H+ (R05238, EC 1.2.1.3). Catalysed by aldehyde dehydrogenase (NAD+): H4N61_01440.
- cis-3-Chloroallyl aldehyde <=> cis-3-Chloro-2-propene-1-ol. cis-3-Chloro-2-propene-1-ol + NAD+ <=> cis-3-Chloroallyl aldehyde + NADH + H+ (R05234, EC 1.1.1.1). Catalysed by S-(hydroxymethyl)glutathione dehydrogenase / alcohol dehydrogenase: H4N61_10440.
- Chloroacetic acid <=> Chloroacetaldehyde. Chloroacetaldehyde + NAD+ + H2O <=> Chloroacetic acid + NADH + H+ (R05286, EC 1.2.1.3). Catalysed by aldehyde dehydrogenase (NAD+): H4N61_01440.
- 2-Chloromaleylacetate <=> 2-Maleylacetate. 2-Chloromaleylacetate + NADH <=> 2-Maleylacetate + NAD+ + Cl- (R05355, EC 1.3.1.32). Catalysed by maleylacetate reductase: H4N61_05140.
- 4-Chlorocatechol <=> 5-Chloro-2-hydroxymuconic semialdehyde. 4-Chlorocatechol + Oxygen <=> 5-Chloro-2-hydroxymuconic semialdehyde (R05406, EC 1.13.11.2). Catalysed by catechol 2,3-dioxygenase: H4N61_01195.
- L-Allothreonine <=> Glycine. L-Allothreonine <=> Glycine + Acetaldehyde (R06171, EC 4.1.2.48). Catalysed by threonine aldolase: ltaE.
- 1D-chiro-Inositol <=> 1-Keto-D-chiro-inositol. 1D-chiro-Inositol + NAD+ <=> 1-Keto-D-chiro-inositol + NADH + H+ (R09951, EC 1.1.1.369). Catalysed by myo-inositol 2-dehydrogenase / D-chiro-inositol 1-dehydrogenase: iolG.
- Linamarin <=> Acetone cyanohydrin. Linamarin + H2O <=> Acetone cyanohydrin + beta-D-Glucose (R10040, EC 3.2.1.21). Catalysed by beta-glucosidase: H4N61_01975.
- 2-Dehydro-3-deoxy-L-fuconate <=> 2,4-Diketo-3-deoxy-L-fuconate. 2-Dehydro-3-deoxy-L-fuconate + NAD+ <=> 2,4-Diketo-3-deoxy-L-fuconate + NADH + H+ (R10690, EC 1.1.1.434). Catalysed by 2-dehydro-3-deoxy-L-fuconate 4-dehydrogenase: H4N61_01075.
- L-Allothreonine <=> L-2-Amino-3-oxobutanoic acid. L-Allothreonine + NADP+ <=> L-2-Amino-3-oxobutanoic acid + NADPH + H+ (R10851, EC 1.1.1.381). Catalysed by 3-hydroxy acid dehydrogenase / malonic semialdehyde reductase: H4N61_13560.
- (S)-2-Aminobutanoate <=> 2-Oxobutanoate. (S)-2-Aminobutanoate + 2-Oxoglutarate <=> 2-Oxobutanoate + L-Glutamate (R10991, EC 2.6.1.42). Catalysed by branched-chain amino acid aminotransferase: H4N61_12805.
- (S)-2-Aminobutanoate <=> gamma-L-Glutamyl-L-2-aminobutyrate. ATP + L-Glutamate + (S)-2-Aminobutanoate <=> ADP + Orthophosphate + gamma-L-Glutamyl-L-2-aminobutyrate (R10993, EC 6.3.2.2). Catalysed by glutamate---cysteine ligase: H4N61_02255.
- gamma-L-Glutamyl-L-2-aminobutyrate <=> Ophthalmate. ATP + gamma-L-Glutamyl-L-2-aminobutyrate + Glycine <=> ADP + Orthophosphate + Ophthalmate (R10994, EC 6.3.2.3). Catalysed by glutathione synthase: gshB.
- Acyl-[acyl-carrier protein] <=> Acyl phosphate. Acyl-[acyl-carrier protein] + Orthophosphate <=> Acyl phosphate + Acyl-carrier protein (R12240, EC 2.3.1.274). Catalysed by phosphate acyltransferase: plsX (H4N61_05985).
- UDP-N-acetyl-alpha-D-muramoyl-L-alanyl-L-glutamate <=> UDP-N-acetylmuramoyl-L-alanyl-D-glutamate. ATP + UDP-N-acetyl-alpha-D-muramoyl-L-alanyl-L-glutamate + H2O <=> AMP + Diphosphate + UDP-N-acetylmuramoyl-L-alanyl-D-glutamate (R12271, EC 5.1.1.23). Catalysed by UDP-N-acetyl-alpha-D-muramoyl-L-alanyl-L-glutamate epimerase: H4N61_13040.
- Daidzin <=> Daidzein. Daidzin + H2O <=> Daidzein + beta-D-Glucose (R13051, EC 3.2.1.21). Catalysed by beta-glucosidase: H4N61_01975.
- beta-L-Fucopyranose <=> L-Fucono-1,5-lactone. beta-L-Fucopyranose + NADP+ <=> L-Fucono-1,5-lactone + NADPH + H+ (R13105, EC 1.1.1.435). Catalysed by L-fucose dehydrogenase: H4N61_01085.
- Acyl-[acyl-carrier protein] + Malonyl-[acyl-carrier protein] <=> 3-Oxoacyl-[acyl-carrier protein] + CO2 + Acyl-carrier protein (R02768, EC 2.3.1.179, 2.3.1.41). Catalysed by 3-oxoacyl-[acyl-carrier-protein] synthase I: fabB; 3-oxoacyl-[acyl-carrier-protein] synthase II: fabF.

Other genes on the map:
- petA (H4N61_12930): ubiquinol-cytochrome c reductase iron-sulfur subunit [K00411; EC 7.1.1.8]
- H4N61_12925: cytochrome b N-terminal domain-containing protein [K00412]
- H4N61_12920: cytochrome c1 [K00413]
- cydX (H4N61_03605): cytochrome bd-I oxidase subunit CydX [K00424; EC 7.1.1.7]
- H4N61_02455: F0F1 ATP synthase subunit A [K02108]
- H4N61_02440: ATP F0F1 synthase subunit B [K02109]
- H4N61_02445: F0F1 ATP synthase subunit B [K02109]
- H4N61_02450: F0F1 ATP synthase subunit C [K02110]
- H4N61_16550: F0F1 ATP synthase subunit alpha [K02111; EC 7.1.2.2, 7.2.2.1]
- atpD (H4N61_16540): F0F1 ATP synthase subunit beta [K02112; EC 7.1.2.2, 7.2.2.1]
- H4N61_16555: F0F1 ATP synthase subunit delta [K02113]
- H4N61_16535: F0F1 ATP synthase subunit epsilon [K02114]
- H4N61_16545: F0F1 ATP synthase subunit gamma [K02115]
- H4N61_02365: cytochrome c oxidase assembly protein [K02258]
- ctaD (H4N61_02350): cytochrome c oxidase subunit I [K02274; EC 7.1.1.9]
- coxB (H4N61_02345): cytochrome c oxidase subunit II [K02275; EC 7.1.1.9]
- H4N61_02370: cytochrome c oxidase subunit 3 [K02276; EC 7.1.1.9]
- H4N61_15110: ribose ABC transporter [K02431; EC 5.1.3.29]
- H4N61_03505: glucosamine-6-phosphate deaminase [K02564; EC 3.5.99.6]
- H4N61_08975: penicillin-binding protein 2 [K03587; EC 3.4.16.4]
- H4N61_11875: penicillin-binding protein 2 [K03587; EC 3.4.16.4]
- mtgA (H4N61_15830): monofunctional biosynthetic peptidoglycan transglycosylase [K03814; EC 2.4.99.28]
- H4N61_07385: aromatic ring-hydroxylating dioxygenase subunit alpha [K03862; EC 1.14.13.82]
- H4N61_07395: oxidoreductase [K03863]
- H4N61_04010: NAD(P)/FAD-dependent oxidoreductase [K03885; EC 1.6.5.9]
- H4N61_00040: PBP1A family penicillin-binding protein [K05366; EC 2.4.99.28, 3.4.16.4]
- H4N61_03860: PBP1A family penicillin-binding protein [K05366; EC 2.4.99.28, 3.4.16.4]
- H4N61_08790: penicillin-binding protein 1A [K05366; EC 2.4.99.28, 3.4.16.4]
- H4N61_07990: D-alanyl-D-alanine carboxypeptidase [K07258; EC 3.4.16.4]
- H4N61_08760: D-alanyl-D-alanine carboxypeptidase [K07258; EC 3.4.16.4]
- ctaD (H4N61_01745): cytochrome c oxidase subunit I [K15408; EC 7.1.1.9]

Modules complete in this genome:
- Valine/isoleucine biosynthesis, pyruvate => valine / 2-oxobutanoate => isoleucine (M00019)
- Serine biosynthesis, glycerate-3P => serine (M00020)
- Cysteine biosynthesis, serine => cysteine (M00021)
- Shikimate pathway, phosphoenolpyruvate + erythrose-4P => chorismate (M00022)
- Tryptophan biosynthesis, chorismate => tryptophan (M00023)
- Ornithine biosynthesis, glutamate => ornithine (M00028)
- De novo purine biosynthesis, PRPP + glutamine => IMP (M00048)
- Adenine ribonucleotide biosynthesis, IMP => ADP,ATP (M00049)
- Guanine ribonucleotide biosynthesis, IMP => GDP,GTP (M00050)
- Pyrimidine ribonucleotide biosynthesis, UMP => UDP/UTP,CDP/CTP (M00052)
- Polyamine biosynthesis, arginine => ornithine => putrescine (M00134)
- Deoxyribonucleotide biosynthesis, ADP/GDP/CDP/UDP => dATP/dGTP/dCTP/dUTP (M00053)
- beta-Oxidation, acyl-CoA synthesis (M00086)
- Glucuronate degradation, glucuronate => pyruvate + glyceraldehyde-3P (M00061)
- Cytochrome bd ubiquinol oxidase (M00153)
- NADH:quinone oxidoreductase, prokaryotes (M00144)
- Citrate cycle, first carbon oxidation, oxaloacetate => 2-oxoglutarate (M00010)
- Citrate cycle, second carbon oxidation, 2-oxoglutarate => oxaloacetate (M00011)
- Glyoxylate cycle (M00012)
- Glycolysis, core module involving three-carbon compounds (M00002)
- Gluconeogenesis, oxaloacetate => fructose-6P (M00003)
- Pentose phosphate pathway (Pentose phosphate cycle) (M00004)
- PRPP biosynthesis, ribose-5P => PRPP (M00005)
- Pentose phosphate pathway, oxidative phase, glucose-6P => ribulose-5P (M00006)
- Glutathione biosynthesis, glutamate => glutathione (M00118)
- Pentose phosphate pathway, non-oxidative phase, fructose-6P => ribose-5P (M00007)
- Entner-Doudoroff pathway, glucose-6P => glyceraldehyde-3P + pyruvate (M00008)
- Citrate cycle (TCA cycle, Krebs cycle) (M00009)
- Proline biosynthesis, glutamate => proline (M00015)
- Lysine biosynthesis, succinyl-DAP pathway, aspartate => lysine (M00016)
- Coenzyme A biosynthesis, pantothenate => CoA (M00120)
- Cytochrome bc1 complex respiratory unit (M00151)
- Cytochrome c oxidase, prokaryotes (M00155)
- Galactonate degradation, De Ley-Doudoroff pathway, galactonate => glycerate-3P (M00552)
- Glycine cleavage system (M00621)
- Isoleucine biosynthesis, threonine => 2-oxobutanoate => isoleucine (M00570)
- F-type ATPase, prokaryotes and chloroplasts (M00157)
- Leucine biosynthesis, 2-oxoisovalerate => 2-oxoisocaproate (M00432)
- Fatty acid biosynthesis, initiation (M00082)
- Fatty acid biosynthesis, elongation (M00083)
- Pyruvate oxidation, pyruvate => acetyl-CoA (M00307)
- CAM (Crassulacean acid metabolism), light (M00169)
- Arginine biosynthesis, ornithine => arginine (M00844)
- Glycogen biosynthesis, glucose-1P => glycogen/starch (M00854)
- Lipoic acid biosynthesis, plants and bacteria, octanoyl-ACP => dihydrolipoyl-E2/H (M00881)
- Molybdenum cofactor biosynthesis, GTP => molybdenum cofactor (M00880)
- Pyrimidine deoxyribonucleotide biosynthesis, UDP => dTTP (M00938)
- UDP-L-FucNAc biosynthesis, UDP-GlcNAc => UDP-L-FucNAc (M00923)
- Proline degradation, proline => glutamate (M00970)
- Guanine ribonucleotide degradation, GMP => Urate (M00959)
- UDP-GlcNAc biosynthesis, prokaryotes, Fru-6P => UDP-GlcNAc (M00909)
- Adenine ribonucleotide degradation, AMP => Urate (M00958)
- UDP-MurNAc biosynthesis, Fru-6P => UDP-MurNAc (M00995)
- UDP-GlcA/GalA biosynthesis, UDP-Glc => UDP-GlcA => UDP-GalA (M00999)
- UDP-Galf biosynthesis, UDP-Glc => UDP-Galf (M01004)
- Methylcitrate cycle (M00982)
